One carbon pool by folate in Shewanella sp.
Subsystem of Shewanella_sp__A9_bc55__testmultiplegenomes_RAST_fbamodel_SEED_model (TheMEMOLab/SalmonMicrobialGenomeAtlas_SMGA), a genome-scale metabolic model of Shewanella sp.. It holds 9 reactions and 10 genes.
The model file names no subsystems; reactions are grouped by the subsystem or pathway that their identifiers have in BiGG, VMH, KEGG or MetaCyc, so a group may be only a fragment of its pathway.

1. 5-methyltetrahydrofolate:NADP+ oxidoreductase, EC 1.5.1.20
   NADP + 5-Methyltetrahydrofolate <=> NADPH + H+ + 5-10-Methylenetetrahydrofolate  (cytosol_0)
   Genes: Shewanella_sp._A9_bc55__testmultiplegenomes.RAST.CDS.3566

2. 5,10-methylenetetrahydrofolate:NADP+ oxidoreductase, EC 1.5.1.5
   NADP + 5-10-Methylenetetrahydrofolate <=> NADPH + 5-10-Methenyltetrahydrofolate  (cytosol_0)
   Genes: Shewanella_sp._A9_bc55__testmultiplegenomes.RAST.CDS.1250

3. 5,10-Methenyltetrahydrofolate 5-hydrolase(decyclizing), EC 3.5.4.9
   H2O + 5-10-Methenyltetrahydrofolate <=> H+ + 10-Formyltetrahydrofolate  (cytosol_0)
   Genes: Shewanella_sp._A9_bc55__testmultiplegenomes.RAST.CDS.1250

4. rxn03005, EC 2.1.2.2
   2 H+ + Tetrahydrofolate + N-Formyl-GAR <=> H2O + 5-10-Methenyltetrahydrofolate + GAR  (cytosol_0)
   Genes: Shewanella_sp._A9_bc55__testmultiplegenomes.RAST.CDS.74

5. S Aminomethyldihydrolipoylprotein 6S tetrahydrofolate aminomethyltransferase ammonia forming, EC 2.1.2.10
   H2O + 5-10-Methenyltetrahydrofolate <=> H+ + 5-Formyltetrahydrofolate  (cytosol_0)
   Genes: Shewanella_sp._A9_bc55__testmultiplegenomes.RAST.CDS.4335 or Shewanella_sp._A9_bc55__testmultiplegenomes.RAST.CDS.4413

6. 5-Formyltetrahydrofolate cyclo-ligase (ADP-forming), EC 6.3.3.2
   ATP + 5-Formyltetrahydrofolate => ADP + Phosphate + 5-10-Methenyltetrahydrofolate  (cytosol_0)
   Genes: Shewanella_sp._A9_bc55__testmultiplegenomes.RAST.CDS.3913

7. Formate:tetrahydrofolate ligase (ADP-forming), EC 6.3.4.3
   ATP + Formate + Tetrahydrofolate => ADP + Phosphate + 10-Formyltetrahydrofolate  (cytosol_0)
   Genes: Shewanella_sp._A9_bc55__testmultiplegenomes.RAST.CDS.2315

8. 5,6,7,8-Tetrahydrofolate:NADP+ oxidoreductase, EC 1.5.1.3
   NADP + Tetrahydrofolate <=> NADPH + H+ + Dihydrofolate  (cytosol_0)
   Genes: (Shewanella_sp._A9_bc55__testmultiplegenomes.RAST.CDS.758 or Shewanella_sp._A9_bc55__testmultiplegenomes.RAST.CDS.2917) or Shewanella_sp._A9_bc55__testmultiplegenomes.RAST.CDS.3888

9. Dihydrofolate:NADP+ oxidoreductase, EC 1.5.1.3
   NADP + Dihydrofolate <=> NADPH + H+ + Folate  (cytosol_0)
   Genes: (Shewanella_sp._A9_bc55__testmultiplegenomes.RAST.CDS.2917 or Shewanella_sp._A9_bc55__testmultiplegenomes.RAST.CDS.758) or Shewanella_sp._A9_bc55__testmultiplegenomes.RAST.CDS.3888

Genes: Shewanella_sp._A9_bc55__testmultiplegenomes.RAST.CDS.3566, Shewanella_sp._A9_bc55__testmultiplegenomes.RAST.CDS.1250, Shewanella_sp._A9_bc55__testmultiplegenomes.RAST.CDS.3913, Shewanella_sp._A9_bc55__testmultiplegenomes.RAST.CDS.2315, Shewanella_sp._A9_bc55__testmultiplegenomes.RAST.CDS.74, Shewanella_sp._A9_bc55__testmultiplegenomes.RAST.CDS.4335, Shewanella_sp._A9_bc55__testmultiplegenomes.RAST.CDS.4413, Shewanella_sp._A9_bc55__testmultiplegenomes.RAST.CDS.2917, Shewanella_sp._A9_bc55__testmultiplegenomes.RAST.CDS.758, Shewanella_sp._A9_bc55__testmultiplegenomes.RAST.CDS.3888